Pathway: Metabolic pathways - Dyadobacter chenwenxiniae (part 3 of 7)
KEGG pathway dcn01100
Organism: Dyadobacter chenwenxiniae (Prokaryotes > Bacteria > Bacteroidota > Dyadobacter)
Projected from a reference pathway through KEGG orthologs, so not all of it need apply to this organism.

Phosphate acetyltransferase-acetate kinase pathway, acetyl-CoA => acetate (module M00579, complete in this genome)
(2) Acetyl phosphate <=> Acetate. ATP + Acetate <=> ADP + Acetyl phosphate (R00315, EC 2.7.2.1). Catalysed by acetate kinase: MUK70_30220.

Proline degradation, proline => glutamate (module M00970, complete in this genome)
(1) L-Proline <=> (S)-1-Pyrroline-5-carboxylate. L-Proline + Quinone <=> (S)-1-Pyrroline-5-carboxylate + Hydroquinone (R01253, EC 1.5.5.2). Catalysed by proline dehydrogenase: MUK70_20170.
(2) (S)-1-Pyrroline-5-carboxylate <=> L-Glutamate 5-semialdehyde. L-Glutamate 5-semialdehyde <=> (S)-1-Pyrroline-5-carboxylate + H2O (R03314). Non-enzymatic.
(3) L-Glutamate 5-semialdehyde <=> L-Glutamate. L-Glutamate 5-semialdehyde + NADP+ + H2O <=> L-Glutamate + NADPH + H+ (R13148, EC 1.2.1.88). Catalysed by 1-pyrroline-5-carboxylate dehydrogenase: pruA (MUK70_23565).

GDP-L-Fuc biosynthesis, GDP-Man => GDP-L-Fuc (module M01016, complete in this genome)
(1) GDP-mannose <=> GDP-4-dehydro-6-deoxy-D-mannose. GDP-mannose <=> GDP-4-dehydro-6-deoxy-D-mannose + H2O (R00888, EC 4.2.1.47). Catalysed by GDPmannose 4,6-dehydratase: gmd (MUK70_00805).
(2) GDP-4-dehydro-6-deoxy-D-mannose <=> GDP-L-fucose. GDP-L-fucose + NADP+ <=> GDP-4-dehydro-6-deoxy-D-mannose + NADPH + H+ (R05692, EC 1.1.1.271). Catalysed by GDP-L-fucose synthase: MUK70_00810, MUK70_23820.

Reductive pentose phosphate cycle (Calvin cycle) (module M00165, partly present)
(1) CO2 + D-Ribulose 1,5-bisphosphate <=> 3-Phospho-D-glycerate. Reaction R00024. No gene is listed for this step.
(2) 3-Phospho-D-glycerate <=> 3-Phospho-D-glyceroyl phosphate. Reaction R01512 (MUK70_29490), as in step 7 of module M00001.
(3) 3-Phospho-D-glyceroyl phosphate <=> D-Glyceraldehyde 3-phosphate. Reaction R01061 (gap, MUK70_13440), as in step 6 of module M00001.
(4) D-Glyceraldehyde 3-phosphate <=> Glycerone phosphate. Reaction R01015 (tpiA), as in step 5 of module M00001.
(5) D-Glyceraldehyde 3-phosphate + Glycerone phosphate <=> D-Fructose 1,6-bisphosphate. Reaction R01068 (MUK70_13720, fbaA), as in step 4 of module M00001.
(6) D-Fructose 1,6-bisphosphate <=> D-Fructose 6-phosphate. D-Fructose 1,6-bisphosphate + H2O <=> D-Fructose 6-phosphate + Orthophosphate (R00762, EC 3.1.3.11). Catalysed by fructose-1,6-bisphosphatase I: fbp (MUK70_09640).
(7) D-Fructose 6-phosphate + D-Glyceraldehyde 3-phosphate <=> D-Erythrose 4-phosphate + D-Xylulose 5-phosphate. Reaction R01067 (MUK70_09670, MUK70_09675, MUK70_16230, MUK70_16250, MUK70_28280), as in step 8 of module M00004.
(8) D-Erythrose 4-phosphate + Glycerone phosphate <=> Sedoheptulose 1,7-bisphosphate. Sedoheptulose 1,7-bisphosphate <=> Glycerone phosphate + D-Erythrose 4-phosphate (R01829, EC 4.1.2.13). Catalysed by fructose-bisphosphate aldolase, class II: MUK70_13720, fbaA.
(9) From the product of step 7: D-Erythrose 4-phosphate + D-Fructose 6-phosphate <=> Sedoheptulose 7-phosphate + D-Glyceraldehyde 3-phosphate. Reaction R08575 (tal, fsa), as in step 7 of module M00004.
(10) From the product of step 8: Sedoheptulose 1,7-bisphosphate <=> Sedoheptulose 7-phosphate. Reaction R01845. No gene is listed for this step.
(11) Sedoheptulose 7-phosphate + D-Glyceraldehyde 3-phosphate <=> D-Ribose 5-phosphate + D-Xylulose 5-phosphate. Reaction R01641 (MUK70_09670, MUK70_09675, MUK70_16230, MUK70_16250, MUK70_28280), as in step 6 of module M00004.
(12) D-Ribose 5-phosphate <=> D-Ribulose 5-phosphate. Reaction R01056 (MUK70_02530, rpiB), as in step 5 of module M00004.
(13) From the product of step 11: D-Xylulose 5-phosphate <=> D-Ribulose 5-phosphate. Reaction R01529 (rpe), as in step 4 of module M00004.
(14) D-Ribulose 5-phosphate <=> D-Ribulose 1,5-bisphosphate. Reaction R01523. No gene is listed for this step.

De novo purine biosynthesis, PRPP + glutamine => IMP (module M00048, partly present)
(1) 5-Phospho-alpha-D-ribose 1-diphosphate + L-Glutamine <=> 5-Phosphoribosylamine. 5-Phosphoribosylamine + Diphosphate + L-Glutamate <=> L-Glutamine + 5-Phospho-alpha-D-ribose 1-diphosphate + H2O (R01072, EC 2.4.2.14). Catalysed by amidophosphoribosyltransferase: MUK70_22340.
(2) 5-Phosphoribosylamine <=> 5'-Phosphoribosylglycinamide. ATP + 5-Phosphoribosylamine + Glycine <=> ADP + Orthophosphate + 5'-Phosphoribosylglycinamide (R04144, EC 6.3.4.13). Catalysed by phosphoribosylamine---glycine ligase: purD (MUK70_24660).
(3) 5'-Phosphoribosylglycinamide <=> 5'-Phosphoribosyl-N-formylglycinamide. 10-Formyltetrahydrofolate + 5'-Phosphoribosylglycinamide <=> Tetrahydrofolate + 5'-Phosphoribosyl-N-formylglycinamide (R04325, EC 2.1.2.2). Catalysed by phosphoribosylglycinamide formyltransferase 1: MUK70_12545.
(4) 5'-Phosphoribosyl-N-formylglycinamide <=> 2-(Formamido)-N1-(5'-phosphoribosyl)acetamidine. Reaction R04463. No gene is listed for this step.
(5) 2-(Formamido)-N1-(5'-phosphoribosyl)acetamidine <=> Aminoimidazole ribotide. ATP + 2-(Formamido)-N1-(5'-phosphoribosyl)acetamidine <=> ADP + Orthophosphate + Aminoimidazole ribotide (R04208, EC 6.3.3.1). Catalysed by phosphoribosylformylglycinamidine cyclo-ligase: MUK70_21630.
(6) Aminoimidazole ribotide <=> 5-Carboxyamino-1-(5-phospho-D-ribosyl)imidazole. ATP + Aminoimidazole ribotide + HCO3- <=> ADP + Orthophosphate + 5-Carboxyamino-1-(5-phospho-D-ribosyl)imidazole (R07404, EC 6.3.4.18). Catalysed by 5-(carboxyamino)imidazole ribonucleotide synthase: MUK70_30570.
(7) 5-Carboxyamino-1-(5-phospho-D-ribosyl)imidazole <=> 1-(5-Phospho-D-ribosyl)-5-amino-4-imidazolecarboxylate (R07405, EC 5.4.99.18). Catalysed by 5-(carboxyamino)imidazole ribonucleotide mutase: purE (MUK70_30565).
(8) 1-(5-Phospho-D-ribosyl)-5-amino-4-imidazolecarboxylate <=> 1-(5'-Phosphoribosyl)-5-amino-4-(N-succinocarboxamide)-imidazole. ATP + 1-(5-Phospho-D-ribosyl)-5-amino-4-imidazolecarboxylate + L-Aspartate <=> ADP + Orthophosphate + 1-(5'-Phosphoribosyl)-5-amino-4-(N-succinocarboxamide)-imidazole (R04591, EC 6.3.2.6). Catalysed by phosphoribosylaminoimidazole-succinocarboxamide synthase: MUK70_13260.
(9) 1-(5'-Phosphoribosyl)-5-amino-4-(N-succinocarboxamide)-imidazole <=> 1-(5'-Phosphoribosyl)-5-amino-4-imidazolecarboxamide. 1-(5'-Phosphoribosyl)-5-amino-4-(N-succinocarboxamide)-imidazole <=> Fumarate + 1-(5'-Phosphoribosyl)-5-amino-4-imidazolecarboxamide (R04559, EC 4.3.2.2). Catalysed by adenylosuccinate lyase: purB.
(10) 1-(5'-Phosphoribosyl)-5-amino-4-imidazolecarboxamide <=> 1-(5'-Phosphoribosyl)-5-formamido-4-imidazolecarboxamide. 10-Formyltetrahydrofolate + 1-(5'-Phosphoribosyl)-5-amino-4-imidazolecarboxamide <=> Tetrahydrofolate + 1-(5'-Phosphoribosyl)-5-formamido-4-imidazolecarboxamide (R04560, EC 2.1.2.3). Catalysed by phosphoribosylaminoimidazolecarboxamide formyltransferase / IMP cyclohydrolase: purH (MUK70_27590).
(11) 1-(5'-Phosphoribosyl)-5-formamido-4-imidazolecarboxamide <=> IMP. IMP + H2O <=> 1-(5'-Phosphoribosyl)-5-formamido-4-imidazolecarboxamide (R01127, EC 3.5.4.10). Catalysed by phosphoribosylaminoimidazolecarboxamide formyltransferase / IMP cyclohydrolase: purH.

KDO2-lipid A biosynthesis, Raetz pathway, LpxL-LpxM type (module M00060, partly present)
(1) UDP-N-acetyl-alpha-D-glucosamine <=> UDP-3-O-(3-hydroxytetradecanoyl)-N-acetylglucosamine. (3R)-3-Hydroxytetradecanoyl-[acyl-carrier protein] + UDP-N-acetyl-alpha-D-glucosamine <=> Acyl-carrier protein + UDP-3-O-(3-hydroxytetradecanoyl)-N-acetylglucosamine (R04567, EC 2.3.1.129). Catalysed by UDP-N-acetylglucosamine acyltransferase: lpxA (MUK70_27875).
(2) UDP-3-O-(3-hydroxytetradecanoyl)-N-acetylglucosamine <=> UDP-3-O-(3-hydroxytetradecanoyl)-D-glucosamine. UDP-3-O-(3-hydroxytetradecanoyl)-N-acetylglucosamine + H2O <=> UDP-3-O-(3-hydroxytetradecanoyl)-D-glucosamine + Acetate (R04587, EC 3.5.1.108). Catalysed by UDP-3-O-[3-hydroxymyristoyl] N-acetylglucosamine deacetylase / 3-hydroxyacyl-[acyl-carrier-protein] dehydratase: MUK70_27870.
(3) UDP-3-O-(3-hydroxytetradecanoyl)-D-glucosamine <=> UDP-2,3-bis(3-hydroxytetradecanoyl)glucosamine. UDP-3-O-(3-hydroxytetradecanoyl)-D-glucosamine + (3R)-3-Hydroxytetradecanoyl-[acyl-carrier protein] <=> UDP-2,3-bis(3-hydroxytetradecanoyl)glucosamine + Acyl-carrier protein (R04550, EC 2.3.1.191). Catalysed by UDP-3-O-[3-hydroxymyristoyl] glucosamine N-acyltransferase: lpxD (MUK70_27865).
(4) UDP-2,3-bis(3-hydroxytetradecanoyl)glucosamine <=> Lipid X. UDP-2,3-bis(3-hydroxytetradecanoyl)glucosamine + H2O <=> UMP + Lipid X (R04549, EC 3.6.1.54). Catalysed by UDP-2,3-diacylglucosamine hydrolase: MUK70_27990.
(5) UDP-2,3-bis(3-hydroxytetradecanoyl)glucosamine + Lipid X <=> Lipid A disaccharide. UDP-2,3-bis(3-hydroxytetradecanoyl)glucosamine + Lipid X <=> UDP + Lipid A disaccharide (R04606, EC 2.4.1.182). Catalysed by lipid-A-disaccharide synthase: lpxB (MUK70_30170).
(6) Lipid A disaccharide <=> 2,3,2'3'-Tetrakis(3-hydroxytetradecanoyl)-D-glucosaminyl-1,6-beta-D-glucosamine 1,4'-bisphosphate. ATP + Lipid A disaccharide <=> ADP + 2,3,2'3'-Tetrakis(3-hydroxytetradecanoyl)-D-glucosaminyl-1,6-beta-D-glucosamine 1,4'-bisphosphate (R04657, EC 2.7.1.130). Catalysed by tetraacyldisaccharide 4'-kinase: lpxK (MUK70_12065).
(7) 2,3,2'3'-Tetrakis(3-hydroxytetradecanoyl)-D-glucosaminyl-1,6-beta-D-glucosamine 1,4'-bisphosphate <=> 3-Deoxy-D-manno-octulosonyl-lipid IV(A). 2,3,2'3'-Tetrakis(3-hydroxytetradecanoyl)-D-glucosaminyl-1,6-beta-D-glucosamine 1,4'-bisphosphate + CMP-3-deoxy-D-manno-octulosonate <=> 3-Deoxy-D-manno-octulosonyl-lipid IV(A) + CMP (R04658, EC 2.4.99.12). Catalysed by 3-deoxy-D-manno-octulosonic-acid transferase: MUK70_26900.
(8) 3-Deoxy-D-manno-octulosonyl-lipid IV(A) <=> KDO2-lipid IVA. 3-Deoxy-D-manno-octulosonyl-lipid IV(A) + CMP-3-deoxy-D-manno-octulosonate <=> KDO2-lipid IVA + CMP (R05074, EC 2.4.99.13). Catalysed by 3-deoxy-D-manno-octulosonic-acid transferase: MUK70_26900.
(9) KDO2-lipid IVA <=> Lauroyl-KDO2-lipid IV(A). Dodecanoyl-[acyl-carrier protein] + KDO2-lipid IVA <=> Lauroyl-KDO2-lipid IV(A) + Acyl-carrier protein (R05146, EC 2.3.1.241). Catalysed by Kdo2-lipid IVA lauroyltransferase/acyltransferase: MUK70_05085, MUK70_13845, MUK70_29900, MUK70_29905.
(10) Lauroyl-KDO2-lipid IV(A) <=> KDO2-lipid A. Reaction R05075. No gene is listed for this step.

Lysine biosynthesis, succinyl-DAP pathway, aspartate => lysine (module M00016, partly present)
(1) L-Aspartate <=> 4-Phospho-L-aspartate. Reaction R00480 (MUK70_23305, thrA), as in step 1 of module M00527.
(2) 4-Phospho-L-aspartate <=> L-Aspartate 4-semialdehyde. Reaction R02291 (MUK70_23925), as in step 2 of module M00527.
(3) L-Aspartate 4-semialdehyde <=> (2S,4S)-4-Hydroxy-2,3,4,5-tetrahydrodipicolinate. Reaction R10147 (MUK70_22630), as in step 3 of module M00527.
(4) (2S,4S)-4-Hydroxy-2,3,4,5-tetrahydrodipicolinate <=> 2,3,4,5-Tetrahydrodipicolinate. Reaction R04198 (dapB, MUK70_09830), as in step 4 of module M00527. Alternatively: Reaction R04199 (dapB, MUK70_09830), as in step 4 of module M00527.
(5) 2,3,4,5-Tetrahydrodipicolinate <=> N-Succinyl-2-L-amino-6-oxoheptanedioate. Succinyl-CoA + 2,3,4,5-Tetrahydrodipicolinate + H2O <=> CoA + N-Succinyl-2-L-amino-6-oxoheptanedioate (R04365, EC 2.3.1.117). Catalysed by 2,3,4,5-tetrahydropyridine-2,6-dicarboxylate N-succinyltransferase: MUK70_07200.
(6) N-Succinyl-2-L-amino-6-oxoheptanedioate <=> N-Succinyl-LL-2,6-diaminoheptanedioate. N-Succinyl-LL-2,6-diaminoheptanedioate + 2-Oxoglutarate <=> N-Succinyl-2-L-amino-6-oxoheptanedioate + L-Glutamate (R04475, EC 2.6.1.17). Catalysed by acetylornithine/N-succinyldiaminopimelate aminotransferase: MUK70_20030.
(7) N-Succinyl-LL-2,6-diaminoheptanedioate <=> LL-2,6-Diaminoheptanedioate. Reaction R02734. No gene is listed for this step.
(8) LL-2,6-Diaminoheptanedioate <=> meso-2,6-Diaminoheptanedioate. Reaction R02735 (dapF), as in step 6 of module M00527.
(9) meso-2,6-Diaminoheptanedioate <=> L-Lysine. Reaction R00451 (lysA), as in step 7 of module M00527.

Methionine biosynthesis, aspartate => homoserine => methionine (module M00017, partly present)
(1) L-Aspartate <=> 4-Phospho-L-aspartate. Reaction R00480 (MUK70_23305, thrA), as in step 1 of module M00527.
(2) 4-Phospho-L-aspartate <=> L-Aspartate 4-semialdehyde. Reaction R02291 (MUK70_23925), as in step 2 of module M00527.
(3) L-Aspartate 4-semialdehyde <=> L-Homoserine. Reaction R01773 (thrA), as in step 3 of module M00018. Alternatively: Reaction R01775 (thrA), as in step 3 of module M00018.
(4) L-Homoserine <=> O-Succinyl-L-homoserine. Succinyl-CoA + L-Homoserine <=> CoA + O-Succinyl-L-homoserine (R01777, EC 2.3.1.46). Catalysed by homoserine O-acetyltransferase/O-succinyltransferase: metX (MUK70_29640).
(5) O-Succinyl-L-homoserine <=> L-Cystathionine. Reaction R03260. No gene is listed for this step.
(6) From the product of step 3: L-Homoserine <=> O-Phospho-L-homoserine. Reaction R01771 (MUK70_27160), as in step 4 of module M00018.
(7) O-Phospho-L-homoserine <=> L-Cystathionine. Reaction R13363. No gene is listed for this step.
(8) L-Cystathionine <=> L-Homocysteine. L-Cystathionine + H2O <=> L-Homocysteine + Ammonia + Pyruvate (R01286, EC 4.4.1.13). Catalysed by cysteine-S-conjugate beta-lyase: MUK70_22645.
(9) L-Homocysteine <=> L-Methionine. 5-Methyltetrahydrofolate + L-Homocysteine <=> Tetrahydrofolate + L-Methionine (R00946, EC 2.1.1.13). Catalysed by 5-methyltetrahydrofolate--homocysteine methyltransferase: metH (MUK70_28940). Alternatively: 5-Methyltetrahydropteroyltri-L-glutamate + L-Homocysteine <=> Tetrahydropteroyltri-L-glutamate + L-Methionine (R04405, EC 2.1.1.14). Catalysed by 5-methyltetrahydropteroyltriglutamate--homocysteine methyltransferase: metE (MUK70_28885).

Riboflavin biosynthesis, plants and bacteria, GTP => riboflavin/FMN/FAD (module M00125, partly present)
(1) GTP <=> 2,5-Diamino-6-(5-phospho-D-ribosylamino)pyrimidin-4(3H)-one. GTP + 4 H2O <=> Formate + 2,5-Diamino-6-(5-phospho-D-ribosylamino)pyrimidin-4(3H)-one + 2 Orthophosphate (R00425, EC 3.5.4.25). Catalysed by 3,4-dihydroxy 2-butanone 4-phosphate synthase / GTP cyclohydrolase II: MUK70_22555.
(2) 2,5-Diamino-6-(5-phospho-D-ribosylamino)pyrimidin-4(3H)-one <=> 5-Amino-6-(5'-phosphoribosylamino)uracil. 2,5-Diamino-6-(5-phospho-D-ribosylamino)pyrimidin-4(3H)-one + H2O <=> 5-Amino-6-(5'-phosphoribosylamino)uracil + Ammonia (R03459, EC 3.5.4.26). Catalysed by diaminohydroxyphosphoribosylaminopyrimidine deaminase / 5-amino-6-(5-phosphoribosylamino)uracil reductase: ribD (MUK70_20530).
(3) 5-Amino-6-(5'-phosphoribosylamino)uracil <=> 5-Amino-6-(5'-phospho-D-ribitylamino)uracil. 5-Amino-6-(5'-phospho-D-ribitylamino)uracil + NADP+ <=> 5-Amino-6-(5'-phosphoribosylamino)uracil + NADPH + H+ (R03458, EC 1.1.1.193). Catalysed by diaminohydroxyphosphoribosylaminopyrimidine deaminase / 5-amino-6-(5-phosphoribosylamino)uracil reductase: ribD.
(4) 5-Amino-6-(5'-phospho-D-ribitylamino)uracil <=> 5-Amino-6-(1-D-ribitylamino)uracil. Reaction R07280. No gene is listed for this step.
(5) New starting compound: D-Ribulose 5-phosphate <=> L-3,4-Dihydroxybutan-2-one 4-phosphate. D-Ribulose 5-phosphate <=> L-3,4-Dihydroxybutan-2-one 4-phosphate + Formate (R07281, EC 4.1.99.12). Catalysed by 3,4-dihydroxy 2-butanone 4-phosphate synthase / GTP cyclohydrolase II: MUK70_22555.
(6) 5-Amino-6-(1-D-ribitylamino)uracil + L-3,4-Dihydroxybutan-2-one 4-phosphate <=> 6,7-Dimethyl-8-(D-ribityl)lumazine. 5-Amino-6-(1-D-ribitylamino)uracil + L-3,4-Dihydroxybutan-2-one 4-phosphate <=> 6,7-Dimethyl-8-(D-ribityl)lumazine + 2 H2O + Orthophosphate (R04457, EC 2.5.1.78). Catalysed by 6,7-dimethyl-8-ribityllumazine synthase: ribH (MUK70_23300).
(7) 6,7-Dimethyl-8-(D-ribityl)lumazine <=> Riboflavin. 2 6,7-Dimethyl-8-(D-ribityl)lumazine <=> Riboflavin + 5-Amino-6-(1-D-ribitylamino)uracil (R00066, EC 2.5.1.9). Catalysed by riboflavin synthase: MUK70_28320.
(8) Riboflavin <=> FMN. ATP + Riboflavin <=> ADP + FMN (R00549, EC 2.7.1.26). Catalysed by riboflavin kinase / FMN adenylyltransferase: MUK70_06810.
(9) FMN <=> FAD. ATP + FMN <=> Diphosphate + FAD (R00161, EC 2.7.7.2). Catalysed by riboflavin kinase / FMN adenylyltransferase: MUK70_06810.

Menaquinone biosynthesis, chorismate (+ polyprenyl-PP) => menaquinol (module M00116, partly present)
(1) Chorismate <=> Isochorismate (R01717, EC 5.4.4.2). Catalysed by isochorismate synthase: MUK70_16085.
(2) Isochorismate <=> 2-Succinyl-5-enolpyruvyl-6-hydroxy-3-cyclohexene-1-carboxylate. Isochorismate + 2-Oxoglutarate <=> 2-Succinyl-5-enolpyruvyl-6-hydroxy-3-cyclohexene-1-carboxylate + CO2 (R08165, EC 2.2.1.9). Catalysed by 2-succinyl-5-enolpyruvyl-6-hydroxy-3-cyclohexene-1-carboxylate synthase: menD (MUK70_07250).
(3) 2-Succinyl-5-enolpyruvyl-6-hydroxy-3-cyclohexene-1-carboxylate <=> (1R,6R)-6-Hydroxy-2-succinylcyclohexa-2,4-diene-1-carboxylate. Reaction R08166. No gene is listed for this step.
(4) (1R,6R)-6-Hydroxy-2-succinylcyclohexa-2,4-diene-1-carboxylate <=> 2-Succinylbenzoate. 2-Succinylbenzoate + H2O <=> (1R,6R)-6-Hydroxy-2-succinylcyclohexa-2,4-diene-1-carboxylate (R04031, EC 4.2.1.113). Catalysed by o-succinylbenzoate synthase: MUK70_12060.
(5) 2-Succinylbenzoate <=> 2-Succinylbenzoyl-CoA. ATP + 2-Succinylbenzoate + CoA <=> AMP + Diphosphate + 2-Succinylbenzoyl-CoA (R04030, EC 6.2.1.26). Catalysed by o-succinylbenzoate---CoA ligase: MUK70_09235.
(6) 2-Succinylbenzoyl-CoA <=> 1,4-Dihydroxy-2-naphthoyl-CoA. 2-Succinylbenzoyl-CoA <=> 1,4-Dihydroxy-2-naphthoyl-CoA + H2O (R07263, EC 4.1.3.36). Catalysed by naphthoate synthase: menB (MUK70_09240).
(7) 1,4-Dihydroxy-2-naphthoyl-CoA <=> 1,4-Dihydroxy-2-naphthoate. 1,4-Dihydroxy-2-naphthoyl-CoA + H2O <=> 1,4-Dihydroxy-2-naphthoate + CoA (R07262, EC 3.1.2.28). Catalysed by 1,4-dihydroxy-2-naphthoyl-CoA hydrolase: MUK70_16080.
(8) 1,4-Dihydroxy-2-naphthoate + all-trans-Polyprenyl diphosphate <=> Demethylmenaquinol. all-trans-Polyprenyl diphosphate + 1,4-Dihydroxy-2-naphthoate <=> Demethylmenaquinol + Diphosphate + CO2 (R10757, EC 2.5.1.74). Catalysed by 1,4-dihydroxy-2-naphthoate polyprenyltransferase: MUK70_29580.
(9) Demethylmenaquinol <=> Menaquinol. Demethylmenaquinol + S-Adenosyl-L-methionine <=> Menaquinol + S-Adenosyl-L-homocysteine (R09736, EC 2.1.1.163). Catalysed by demethylmenaquinone methyltransferase / 2-methoxy-6-polyprenyl-1,4-benzoquinol methylase: ubiE (MUK70_22415).

Pimeloyl-ACP biosynthesis, BioC-BioH pathway, malonyl-ACP => pimeloyl-ACP (module M00572, partly present)
(1) Malonyl-[acyl-carrier protein] <=> Malonyl-[acp] methyl ester. Reaction R09543. No gene is listed for this step.
(2) Malonyl-[acp] methyl ester <=> 3-Ketoglutaryl-[acp] methyl ester. Malonyl-[acp] methyl ester + Malonyl-[acyl-carrier protein] <=> 3-Ketoglutaryl-[acp] methyl ester + CO2 + Acyl-carrier protein (R10115, EC 2.3.1.179, 2.3.1.41). Catalysed by 3-oxoacyl-[acyl-carrier-protein] synthase I: MUK70_03090, MUK70_03115, MUK70_03130, MUK70_30755; 3-oxoacyl-[acyl-carrier-protein] synthase II: fabF.
(3) 3-Ketoglutaryl-[acp] methyl ester <=> 3-Hydroxyglutaryl-[acp] methyl ester. 3-Ketoglutaryl-[acp] methyl ester + NADPH + H+ <=> 3-Hydroxyglutaryl-[acp] methyl ester + NADP+ (R10116, EC 1.1.1.100). Catalysed by 3-oxoacyl-[acyl-carrier protein] reductase: fabG, MUK70_03530, MUK70_04710, MUK70_14360, MUK70_19355, MUK70_21415, MUK70_27585.
(4) 3-Hydroxyglutaryl-[acp] methyl ester <=> Enoylglutaryl-[acp] methyl ester. 3-Hydroxyglutaryl-[acp] methyl ester <=> Enoylglutaryl-[acp] methyl ester + H2O (R10117, EC 4.2.1.59). Catalysed by 3-hydroxyacyl-[acyl-carrier-protein] dehydratase: MUK70_03150.
(5) Enoylglutaryl-[acp] methyl ester <=> Glutaryl-[acp] methyl ester. Enoylglutaryl-[acp] methyl ester + NADPH + H+ <=> Glutaryl-[acp] methyl ester + NADP+ (R10118, EC 1.3.1.10). Catalysed by enoyl-[acyl-carrier protein] reductase I: MUK70_24320.
(6) Glutaryl-[acp] methyl ester <=> 3-Ketopimeloyl-[acp] methyl ester. Glutaryl-[acp] methyl ester + Malonyl-[acyl-carrier protein] <=> 3-Ketopimeloyl-[acp] methyl ester + CO2 + Acyl-carrier protein (R10119, EC 2.3.1.179, 2.3.1.41). Catalysed by 3-oxoacyl-[acyl-carrier-protein] synthase I: MUK70_03090, MUK70_03115, MUK70_03130, MUK70_30755; 3-oxoacyl-[acyl-carrier-protein] synthase II: fabF.
(7) 3-Ketopimeloyl-[acp] methyl ester <=> 3-Hydroxypimeloyl-[acp] methyl ester. 3-Ketopimeloyl-[acp] methyl ester + NADPH + H+ <=> 3-Hydroxypimeloyl-[acp] methyl ester + NADP+ (R10120, EC 1.1.1.100). Catalysed by 3-oxoacyl-[acyl-carrier protein] reductase: fabG, MUK70_03530, MUK70_04710, MUK70_14360, MUK70_19355, MUK70_21415, MUK70_27585.
(8) 3-Hydroxypimeloyl-[acp] methyl ester <=> Enoylpimeloyl-[acp] methyl ester. 3-Hydroxypimeloyl-[acp] methyl ester <=> Enoylpimeloyl-[acp] methyl ester + H2O (R10121, EC 4.2.1.59). Catalysed by 3-hydroxyacyl-[acyl-carrier-protein] dehydratase: MUK70_03150.
(9) Enoylpimeloyl-[acp] methyl ester <=> Pimeloyl-[acyl-carrier protein] methyl ester. Enoylpimeloyl-[acp] methyl ester + NADPH + H+ <=> Pimeloyl-[acyl-carrier protein] methyl ester + NADP+ (R10122, EC 1.3.1.10). Catalysed by enoyl-[acyl-carrier protein] reductase I: MUK70_24320.
(10) Pimeloyl-[acyl-carrier protein] methyl ester <=> Pimeloyl-[acyl-carrier protein]. Reaction R09725. No gene is listed for this step.

Siroheme biosynthesis, glutamyl-tRNA => siroheme (module M00846, partly present)
(1) L-Glutamyl-tRNA(Glu) <=> (S)-4-Amino-5-oxopentanoate. Reaction R04109 (hemA), as in step 2 of module M00121.
(2) (S)-4-Amino-5-oxopentanoate <=> 5-Aminolevulinate. Reaction R02272 (hemL), as in step 3 of module M00121.
(3) 5-Aminolevulinate <=> Porphobilinogen. Reaction R00036 (hemB), as in step 4 of module M00121.
(4) Porphobilinogen <=> Hydroxymethylbilane. Reaction R00084 (hemC), as in step 5 of module M00121.
(5) Hydroxymethylbilane <=> Uroporphyrinogen III. Reaction R03165 (MUK70_28385), as in step 6 of module M00121.
(6) Uroporphyrinogen III <=> Precorrin 2. 2 S-Adenosyl-L-methionine + Uroporphyrinogen III <=> 2 S-Adenosyl-L-homocysteine + Precorrin 2 (R03194, EC 2.1.1.107). Catalysed by uroporphyrin-III C-methyltransferase: cobA (MUK70_09540), cobA (MUK70_29915).
(7) Precorrin 2 <=> Sirohydrochlorin. Precorrin 2 + NAD+ <=> Sirohydrochlorin + NADH + H+ (R03947, EC 1.3.1.76). Catalysed by precorrin-2 dehydrogenase: MUK70_17895.
(8) Sirohydrochlorin <=> Siroheme. Reaction R02864. No gene is listed for this step.

Formaldehyde assimilation, serine pathway (module M00346, partly present)
(1) Glycine <=> L-Serine. 5,10-Methylenetetrahydrofolate + Glycine + H2O <=> Tetrahydrofolate + L-Serine (R00945, EC 2.1.2.1). Catalysed by glycine hydroxymethyltransferase: MUK70_23290.
(2) L-Serine <=> Hydroxypyruvate. Reaction R00588. No gene is listed for this step.
(3) Hydroxypyruvate <=> D-Glycerate. D-Glycerate + NAD+ <=> Hydroxypyruvate + NADH + H+ (R01388, EC 1.1.1.29). Catalysed by glycerate dehydrogenase: MUK70_20980.
(4) D-Glycerate <=> 2-Phospho-D-glycerate. D-Glycerate + ATP <=> 2-Phospho-D-glycerate + ADP (R08572, EC 2.7.1.165). Catalysed by glycerate 2-kinase: MUK70_16605.
(5) 2-Phospho-D-glycerate <=> Phosphoenolpyruvate. Reaction R00658 (eno), as in step 9 of module M00001.
(6) Phosphoenolpyruvate <=> Oxaloacetate. Orthophosphate + Oxaloacetate <=> H2O + Phosphoenolpyruvate + CO2 (R00345, EC 4.1.1.31). Catalysed by phosphoenolpyruvate carboxylase: MUK70_22910.
(7) Oxaloacetate <=> (S)-Malate. Reaction R00342 (mdh), as in step 10 of module M00009.
(8) (S)-Malate <=> L-Malyl-CoA. Reaction R01256. No gene is listed for this step.
(9) L-Malyl-CoA <=> Glyoxylate. Reaction R00473. No gene is listed for this step.
(10) Glyoxylate <=> Glycine. Reaction R00588. No gene is listed for this step.

De novo pyrimidine biosynthesis, glutamine (+ PRPP) => UMP (module M00051, partly present)
(1) L-Glutamine <=> Carbamoyl phosphate. 2 ATP + L-Glutamine + HCO3- + H2O <=> 2 ADP + Orthophosphate + L-Glutamate + Carbamoyl phosphate (R00575, EC 6.3.5.5). Catalysed by carbamoyl-phosphate synthase large subunit: carB (MUK70_12515); carbamoyl-phosphate synthase small subunit: carA (MUK70_20285).
(2) Carbamoyl phosphate <=> N-Carbamoyl-L-aspartate. Carbamoyl phosphate + L-Aspartate <=> Orthophosphate + N-Carbamoyl-L-aspartate (R01397, EC 2.1.3.2). Catalysed by aspartate carbamoyltransferase catalytic subunit: MUK70_29715.
(3) N-Carbamoyl-L-aspartate <=> (S)-Dihydroorotate. (S)-Dihydroorotate + H2O <=> N-Carbamoyl-L-aspartate (R01993, EC 3.5.2.3). Catalysed by dihydroorotase: MUK70_12345, MUK70_12395, MUK70_19790, MUK70_24105, MUK70_26170, MUK70_26175.
(4) (S)-Dihydroorotate <=> Orotate. (S)-Dihydroorotate + Quinone <=> Orotate + Hydroquinone (R01868, EC 1.3.5.2). Catalysed by dihydroorotate dehydrogenase: MUK70_26955.
(5) Orotate + 5-Phospho-alpha-D-ribose 1-diphosphate <=> Orotidine 5'-phosphate. Orotidine 5'-phosphate + Diphosphate <=> Orotate + 5-Phospho-alpha-D-ribose 1-diphosphate (R01870, EC 2.4.2.10). Catalysed by orotate phosphoribosyltransferase: pyrE (MUK70_02400).
(6) Orotidine 5'-phosphate <=> UMP. Orotidine 5'-phosphate <=> UMP + CO2 (R00965, EC 4.1.1.23). Catalysed by orotidine-5'-phosphate decarboxylase: pyrF (MUK70_28120).

Arginine biosynthesis, glutamate => acetylcitrulline => arginine (module M00845, partly present)
(1) L-Glutamate <=> N-Acetyl-L-glutamate. Reaction R00259. No gene is listed for this step.
(2) N-Acetyl-L-glutamate <=> N-Acetyl-L-glutamate 5-phosphate. ATP + N-Acetyl-L-glutamate <=> ADP + N-Acetyl-L-glutamate 5-phosphate (R02649, EC 2.7.2.8). Catalysed by acetylglutamate kinase: argB (MUK70_21680).
(3) N-Acetyl-L-glutamate 5-phosphate <=> N-Acetyl-L-glutamate 5-semialdehyde. N-Acetyl-L-glutamate 5-semialdehyde + Orthophosphate + NADP+ <=> N-Acetyl-L-glutamate 5-phosphate + NADPH + H+ (R03443, EC 1.2.1.38). Catalysed by N-acetyl-gamma-glutamyl-phosphate reductase: argC (MUK70_20025).
(4) N-Acetyl-L-glutamate 5-semialdehyde <=> N-Acetylornithine. N-Acetylornithine + 2-Oxoglutarate <=> N-Acetyl-L-glutamate 5-semialdehyde + L-Glutamate (R02283, EC 2.6.1.11). Catalysed by acetylornithine/N-succinyldiaminopimelate aminotransferase: MUK70_20030.
(5) N-Acetylornithine + Carbamoyl phosphate <=> N-Acetyl-L-citrulline. Reaction R07245. No gene is listed for this step.
(6) N-Acetyl-L-citrulline <=> L-Citrulline. N-Acetyl-L-citrulline + H2O <=> Acetate + L-Citrulline (R09107, EC 3.5.1.16). Catalysed by acetylornithine deacetylase: MUK70_19990.
(7) L-Citrulline + L-Aspartate <=> N-(L-Arginino)succinate. ATP + L-Citrulline + L-Aspartate <=> AMP + Diphosphate + N-(L-Arginino)succinate (R01954, EC 6.3.4.5). Catalysed by argininosuccinate synthase: MUK70_20015.
(8) N-(L-Arginino)succinate <=> L-Arginine + Fumarate. N-(L-Arginino)succinate <=> Fumarate + L-Arginine (R01086, EC 4.3.2.1). Catalysed by argininosuccinate lyase: argH (MUK70_21640).

PreQ1 biosynthesis, GTP => 7-Aminomethyl-7-deazaguanine (module M00988, partly present)
(1) GTP <=> Formamidopyrimidine nucleoside triphosphate. Reaction R00428 (folE), as in step 1 of module M00126.
(2) Formamidopyrimidine nucleoside triphosphate <=> 2,5-Diaminopyrimidine nucleoside triphosphate. Reaction R05046 (folE), as in step 2 of module M00126.
(3) 2,5-Diaminopyrimidine nucleoside triphosphate <=> 2,5-Diamino-6-(5'-triphosphoryl-3',4'-trihydroxy-2'-oxopentyl)-amino-4-oxopyrimidine. Reaction R05048 (folE), as in step 3 of module M00126.
(4) 2,5-Diamino-6-(5'-triphosphoryl-3',4'-trihydroxy-2'-oxopentyl)-amino-4-oxopyrimidine <=> 7,8-Dihydroneopterin 3'-triphosphate. Reaction R04639 (folE), as in step 4 of module M00126.
(5) 7,8-Dihydroneopterin 3'-triphosphate <=> 6-Carboxy-5,6,7,8-tetrahydropterin. 7,8-Dihydroneopterin 3'-triphosphate + H2O <=> 6-Carboxy-5,6,7,8-tetrahydropterin + Acetaldehyde + Triphosphate (R09959, EC 4.1.2.50). Catalysed by 6-pyruvoyltetrahydropterin/6-carboxytetrahydropterin synthase: MUK70_08635, MUK70_30165.
(6) 6-Carboxy-5,6,7,8-tetrahydropterin <=> 7-Carboxy-7-carbaguanine. 6-Carboxy-5,6,7,8-tetrahydropterin <=> 7-Carboxy-7-carbaguanine + Ammonia (R10002, EC 4.3.99.3). Catalysed by 7-carboxy-7-deazaguanine synthase: MUK70_01510.
(7) 7-Carboxy-7-carbaguanine <=> 7-Cyano-7-carbaguanine. Reaction R09978. No gene is listed for this step.
(8) 7-Cyano-7-carbaguanine <=> 7-Aminomethyl-7-carbaguanine. Reaction R07605. No gene is listed for this step.

Shikimate pathway, phosphoenolpyruvate + erythrose-4P => chorismate (module M00022, partly present)
(1) Phosphoenolpyruvate + D-Erythrose 4-phosphate <=> 2-Dehydro-3-deoxy-D-arabino-heptonate 7-phosphate. Reaction R01826. No gene is listed for this step.
(2) 2-Dehydro-3-deoxy-D-arabino-heptonate 7-phosphate <=> 3-Dehydroquinate. 2-Dehydro-3-deoxy-D-arabino-heptonate 7-phosphate <=> 3-Dehydroquinate + Orthophosphate (R03083, EC 4.2.3.4). Catalysed by 3-dehydroquinate synthase: aroB (MUK70_24365), MUK70_28530.
(3) 3-Dehydroquinate <=> 3-Dehydroshikimate. 3-Dehydroquinate <=> 3-Dehydroshikimate + H2O (R03084, EC 4.2.1.10). Catalysed by 3-dehydroquinate dehydratase II: aroQ (MUK70_28980).
(4) 3-Dehydroshikimate <=> Shikimate. Reaction R02413. No gene is listed for this step.
(5) Shikimate <=> Shikimate 3-phosphate. ATP + Shikimate <=> ADP + Shikimate 3-phosphate (R02412, EC 2.7.1.71). Catalysed by shikimate kinase: MUK70_02305.
(6) Shikimate 3-phosphate <=> 5-O-(1-Carboxyvinyl)-3-phosphoshikimate. Phosphoenolpyruvate + Shikimate 3-phosphate <=> Orthophosphate + 5-O-(1-Carboxyvinyl)-3-phosphoshikimate (R03460, EC 2.5.1.19). Catalysed by 3-phosphoshikimate 1-carboxyvinyltransferase: MUK70_16710.
(7) 5-O-(1-Carboxyvinyl)-3-phosphoshikimate <=> Chorismate. 5-O-(1-Carboxyvinyl)-3-phosphoshikimate <=> Chorismate + Orthophosphate (R01714, EC 4.2.3.5). Catalysed by chorismate synthase: aroC (MUK70_22255).

Thiamine biosynthesis, prokaryotes, AIR (+ DXP/tyrosine) => TMP/TPP (module M00127, partly present)
(1) Sulfur-carrier protein <=> Adenylyl-[sulfur-carrier protein]. Reaction R07459. No gene is listed for this step.
(2) Adenylyl-[sulfur-carrier protein] <=> Thiocarboxy-[sulfur-carrier protein]. Reaction R07461. No gene is listed for this step.
(3) New starting compound: L-Tyrosine <=> Iminoglycine. L-Tyrosine + S-Adenosyl-L-methionine + Reduced acceptor <=> Iminoglycine + 4-Cresol + 5'-Deoxyadenosine + L-Methionine + Acceptor (R10246, EC 4.1.99.19). Catalysed by 2-iminoacetate synthase: thiH (MUK70_12435).
(4) 1-Deoxy-D-xylulose 5-phosphate + Iminoglycine + Thiocarboxy-[sulfur-carrier protein] <=> 2-[(2R,5Z)-2-Carboxy-4-methylthiazol-5(2H)-ylidene]ethyl phosphate. 1-Deoxy-D-xylulose 5-phosphate + Iminoglycine + Thiocarboxy-[sulfur-carrier protein] <=> 2-[(2R,5Z)-2-Carboxy-4-methylthiazol-5(2H)-ylidene]ethyl phosphate + Sulfur-carrier protein + 2 H2O (R10247, EC 2.8.1.10). Catalysed by thiazole synthase: MUK70_12430.
(5) 2-[(2R,5Z)-2-Carboxy-4-methylthiazol-5(2H)-ylidene]ethyl phosphate <=> 2-(2-Carboxy-4-methylthiazol-5-yl)ethyl phosphate. Reaction R09977. No gene is listed for this step.
(6) New starting compound: Aminoimidazole ribotide <=> 4-Amino-2-methyl-5-(phosphooxymethyl)pyrimidine. Aminoimidazole ribotide + S-Adenosyl-L-methionine <=> 4-Amino-2-methyl-5-(phosphooxymethyl)pyrimidine + 5'-Deoxyadenosine + L-Methionine + Formate + CO (R03472, EC 4.1.99.17). Catalysed by phosphomethylpyrimidine synthase: thiC (MUK70_12420).
